A KEGG organism pathway
Organism: Thermodesulfomicrobium sp. WS (Prokaryotes > Bacteria > Thermodesulfobacteriota > Thermodesulfomicrobium) (part 2 of 5)
Derived from the reference map by orthology, which does not show that the pathway is active here.

Reaction sequence 19
Step 4: [Glycine cleavage system H]-N6-octanoyl-L-lysine <=> Dihydrolipoylprotein. [Glycine cleavage system H]-N6-octanoyl-L-lysine + [Fe-S] cluster scaffold protein carrying a [4Fe-4S]2+ cluster + 2 S-Adenosyl-L-methionine + 2 Reduced [2Fe-2S] ferredoxin + 8 H+ <=> Dihydrolipoylprotein + [Fe-S] cluster scaffold protein + 2 Hydrogen sulfide + 4 Fe2+ + 2 L-Methionine + 2 5'-Deoxyadenosine + 2 Oxidized [2Fe-2S] ferredoxin (R12424, EC 2.8.1.8). Catalysed by lipoyl synthase: lipA.

Reaction sequence 20
Step 1: L-Glutamate <=> L-Glutamyl 5-phosphate. ATP + L-Glutamate <=> ADP + L-Glutamyl 5-phosphate (R00239, EC 2.7.2.11). Catalysed by glutamate 5-kinase: proB (TDMWS_19190).
Step 2: L-Glutamyl 5-phosphate <=> L-Glutamate 5-semialdehyde. L-Glutamate 5-semialdehyde + Orthophosphate + NADP+ <=> L-Glutamyl 5-phosphate + NADPH + H+ (R03313, EC 1.2.1.41). Catalysed by glutamate-5-semialdehyde dehydrogenase: proA (TDMWS_14860).
Step 3: L-Glutamate 5-semialdehyde <=> (S)-1-Pyrroline-5-carboxylate. L-Glutamate 5-semialdehyde <=> (S)-1-Pyrroline-5-carboxylate + H2O (R03314). Non-enzymatic.
Step 4: (S)-1-Pyrroline-5-carboxylate <=> L-Proline. L-Proline + NADP+ <=> (S)-1-Pyrroline-5-carboxylate + NADPH + H+ (R01251, EC 1.5.1.2). Catalysed by pyrroline-5-carboxylate reductase: proC (TDMWS_08770).

Reaction sequence 21
Step 1: Phosphatidate <=> CDP-diacylglycerol. CTP + Phosphatidate <=> Diphosphate + CDP-diacylglycerol (R01799, EC 2.7.7.41). Catalysed by phosphatidate cytidylyltransferase: cdsA (TDMWS_03970).
Step 2: CDP-diacylglycerol <=> Phosphatidylserine. CDP-diacylglycerol + L-Serine <=> CMP + Phosphatidylserine (R01800, EC 2.7.8.8). Catalysed by CDP-diacylglycerol---serine O-phosphatidyltransferase: pssA (TDMWS_12330).
Step 3: Phosphatidylserine <=> Phosphatidylethanolamine. Phosphatidylserine <=> Phosphatidylethanolamine + CO2 (R02055, EC 4.1.1.65). Catalysed by phosphatidylserine decarboxylase: psd_1 (TDMWS_12320).

Reaction sequence 22
Step 1: Carbamoyl phosphate + L-Ornithine <=> L-Citrulline. Carbamoyl phosphate + L-Ornithine <=> Orthophosphate + L-Citrulline (R01398, EC 2.1.3.3). Catalysed by ornithine carbamoyltransferase: argF (TDMWS_17310).
Step 2: L-Citrulline + L-Aspartate <=> N-(L-Arginino)succinate. ATP + L-Citrulline + L-Aspartate <=> AMP + Diphosphate + N-(L-Arginino)succinate (R01954, EC 6.3.4.5). Catalysed by argininosuccinate synthase: argG (TDMWS_17300).
Step 3: N-(L-Arginino)succinate <=> L-Arginine + Fumarate. N-(L-Arginino)succinate <=> Fumarate + L-Arginine (R01086, EC 4.3.2.1). Catalysed by argininosuccinate lyase: argH (TDMWS_17290).

Reaction sequence 23
Step 1: Siroheme <=> 12,18-Didecarboxysiroheme. Siroheme <=> 12,18-Didecarboxysiroheme + 2 CO2 (R12000, EC 4.1.1.111). Catalysed by siroheme decarboxylase: TDMWS_04920, TDMWS_06420.
Step 2: 12,18-Didecarboxysiroheme <=> Fe-coproporphyrin III (R12001). Catalysed by Fe-coproporphyrin III synthase: TDMWS_04950.
Step 3: Fe-coproporphyrin III <=> Heme. Fe-coproporphyrin III + 2 S-Adenosyl-L-methionine <=> Heme + 2 CO2 + 2 5'-Deoxyadenosine + 2 L-Methionine (R12002, EC 1.3.98.6). Catalysed by AdoMet-dependent heme synthase: TDMWS_04930.

Reaction sequence 24
Step 1: D-Fructose 6-phosphate <=> D-Mannose 6-phosphate. D-Mannose 6-phosphate <=> D-Fructose 6-phosphate (R00772, EC 5.3.1.8). Catalysed by mannose-1-phosphate guanylyltransferase / mannose-6-phosphate isomerase: manC (TDMWS_06740), TDMWS_09740.
Step 2: D-Mannose 6-phosphate <=> D-Mannose 1-phosphate (R01818, EC 5.4.2.8). Catalysed by phosphomannomutase: manB (TDMWS_20790).
Step 3: D-Mannose 1-phosphate <=> GDP-mannose. GTP + D-Mannose 1-phosphate <=> Diphosphate + GDP-mannose (R00885, EC 2.7.7.13). Catalysed by mannose-1-phosphate guanylyltransferase / mannose-6-phosphate isomerase: manC, TDMWS_09740.

Reaction sequence 25
Step 1: L-Serine <=> O-Acetyl-L-serine. L-Serine + Acetyl-CoA <=> O-Acetyl-L-serine + CoA (R00586, EC 2.3.1.30). Catalysed by serine O-acetyltransferase: cysE (TDMWS_13490).
Step 2: O-Acetyl-L-serine + Hydrogen sulfide <=> L-Cysteine. O-Acetyl-L-serine + Hydrogen sulfide <=> L-Cysteine + Acetate (R00897, EC 2.5.1.47). Catalysed by cysteine synthase: TDMWS_03720, cysK1 (TDMWS_13480).

Reaction sequence 26
Step 1: Acetyl-CoA <=> Acetyl phosphate. Acetyl-CoA + Orthophosphate <=> CoA + Acetyl phosphate (R00230, EC 2.3.1.8). Catalysed by phosphate acetyltransferase: pta (TDMWS_16290).
Step 2: Acetyl phosphate <=> Acetate. ATP + Acetate <=> ADP + Acetyl phosphate (R00315, EC 2.7.2.1). Catalysed by acetate kinase: ackA (TDMWS_16280).

Reaction sequence 27
Step 1: L-Proline <=> (S)-1-Pyrroline-5-carboxylate. L-Proline + Quinone <=> (S)-1-Pyrroline-5-carboxylate + Hydroquinone (R01253, EC 1.5.5.2). Catalysed by RHH-type transcriptional regulator, proline utilization regulon repressor / proline dehydrogenase / delta 1-pyrroline-5-carboxylate dehydrogenase: putA (TDMWS_04890).
Step 2: (S)-1-Pyrroline-5-carboxylate <=> L-Glutamate 5-semialdehyde. L-Glutamate 5-semialdehyde <=> (S)-1-Pyrroline-5-carboxylate + H2O (R03314). Non-enzymatic.
Step 3: L-Glutamate 5-semialdehyde <=> L-Glutamate. L-Glutamate 5-semialdehyde + NADP+ + H2O <=> L-Glutamate + NADPH + H+ (R13148, EC 1.2.1.88). Catalysed by RHH-type transcriptional regulator, proline utilization regulon repressor / proline dehydrogenase / delta 1-pyrroline-5-carboxylate dehydrogenase: putA.

Reaction sequence 28
Step 1: GDP-mannose <=> GDP-4-dehydro-6-deoxy-D-mannose. GDP-mannose <=> GDP-4-dehydro-6-deoxy-D-mannose + H2O (R00888, EC 4.2.1.47). Catalysed by GDPmannose 4,6-dehydratase: gmd_1 (TDMWS_09730), gmd_2 (TDMWS_10110).
Step 2: GDP-4-dehydro-6-deoxy-D-mannose <=> GDP-L-fucose. GDP-L-fucose + NADP+ <=> GDP-4-dehydro-6-deoxy-D-mannose + NADPH + H+ (R05692, EC 1.1.1.271). Catalysed by GDP-L-fucose synthase: wcaG (TDMWS_09720), fcl (TDMWS_10100).

Reaction sequence 29
Step 1: UDP-glucose <=> UDP-glucuronate. UDP-glucose + H2O + 2 NAD+ <=> UDP-glucuronate + 2 NADH + 2 H+ (R00286, EC 1.1.1.22). Catalysed by UDPglucose 6-dehydrogenase: ugd (TDMWS_18530).
Step 2: UDP-glucuronate <=> UDP-D-galacturonate (R01385, EC 5.1.3.6). Catalysed by UDP-glucuronate 4-epimerase: TDMWS_02890.

Reaction sequence 30
Step 1: UDP-glucose <=> UDP-alpha-D-galactose (R00291, EC 5.1.3.2). Catalysed by UDP-glucose 4-epimerase: TDMWS_10030, galE (TDMWS_21320).
Step 2: UDP-alpha-D-galactose <=> UDP-alpha-D-galactofuranose (R00505, EC 5.4.99.9). Catalysed by UDP-galactopyranose mutase: TDMWS_09950.

Reaction sequence 31 (genes listed for only part of it)
Step 1: CO2 + D-Ribulose 1,5-bisphosphate <=> 3-Phospho-D-glycerate. Reaction R00024. No gene is listed for this step.
Step 2: 3-Phospho-D-glycerate <=> 3-Phospho-D-glyceroyl phosphate. Reaction R01512 (pgk), as in step 3 of reaction sequence 5.
Step 3: 3-Phospho-D-glyceroyl phosphate <=> D-Glyceraldehyde 3-phosphate. Reaction R01061 (gap-2, gap-1), as in step 2 of reaction sequence 5.
Step 4: D-Glyceraldehyde 3-phosphate <=> Glycerone phosphate. Reaction R01015 (tpiA), as in step 1 of reaction sequence 5.
Step 5: D-Glyceraldehyde 3-phosphate + Glycerone phosphate <=> D-Fructose 1,6-bisphosphate. D-Fructose 1,6-bisphosphate <=> Glycerone phosphate + D-Glyceraldehyde 3-phosphate (R01068, EC 4.1.2.13). Catalysed by fructose-bisphosphate aldolase, class II: fba (TDMWS_07080); fructose-bisphosphate aldolase / 2-amino-3,7-dideoxy-D-threo-hept-6-ulosonate synthase: aroA' (TDMWS_00170), TDMWS_03230.
Step 6: D-Fructose 1,6-bisphosphate <=> D-Fructose 6-phosphate. D-Fructose 1,6-bisphosphate + H2O <=> D-Fructose 6-phosphate + Orthophosphate (R00762, EC 3.1.3.11). Catalysed by fructose-1,6-bisphosphatase II: glpX (TDMWS_14570); fructose-1,6-bisphosphatase I: fbp (TDMWS_11160).
Step 7: D-Fructose 6-phosphate + D-Glyceraldehyde 3-phosphate <=> D-Erythrose 4-phosphate + D-Xylulose 5-phosphate. Reaction R01067 (tkt), as in step 1 of reaction sequence 10.
Step 8: D-Erythrose 4-phosphate + Glycerone phosphate <=> Sedoheptulose 1,7-bisphosphate. Sedoheptulose 1,7-bisphosphate <=> Glycerone phosphate + D-Erythrose 4-phosphate (R01829, EC 4.1.2.13). Catalysed by fructose-bisphosphate aldolase, class II: fba.
Step 9: From the product of step 7: D-Erythrose 4-phosphate + D-Fructose 6-phosphate <=> Sedoheptulose 7-phosphate + D-Glyceraldehyde 3-phosphate. Reaction R08575 (tal), as in step 2 of reaction sequence 10.
Step 10: From the product of step 8: Sedoheptulose 1,7-bisphosphate <=> Sedoheptulose 7-phosphate. Reaction R01845. No gene is listed for this step.
Step 11: Sedoheptulose 7-phosphate + D-Glyceraldehyde 3-phosphate <=> D-Ribose 5-phosphate + D-Xylulose 5-phosphate. Reaction R01641 (tkt), as in step 3 of reaction sequence 10.
Step 12: D-Ribose 5-phosphate <=> D-Ribulose 5-phosphate. Reaction R01056 (rpiB), as in step 5 of reaction sequence 10.
Step 13: From the product of step 11: D-Xylulose 5-phosphate <=> D-Ribulose 5-phosphate. Reaction R01529 (rpe), as in step 4 of reaction sequence 10.
Step 14: D-Ribulose 5-phosphate <=> D-Ribulose 1,5-bisphosphate. Reaction R01523. No gene is listed for this step.

Reaction sequence 32 (genes listed for only part of it)
Step 1: 5-Phospho-alpha-D-ribose 1-diphosphate + L-Glutamine <=> 5-Phosphoribosylamine. 5-Phosphoribosylamine + Diphosphate + L-Glutamate <=> L-Glutamine + 5-Phospho-alpha-D-ribose 1-diphosphate + H2O (R01072, EC 2.4.2.14). Catalysed by amidophosphoribosyltransferase: purF (TDMWS_18680).
Step 2: 5-Phosphoribosylamine <=> 5'-Phosphoribosylglycinamide. ATP + 5-Phosphoribosylamine + Glycine <=> ADP + Orthophosphate + 5'-Phosphoribosylglycinamide (R04144, EC 6.3.4.13). Catalysed by phosphoribosylamine---glycine ligase: purD (TDMWS_09110).
Step 3: 5'-Phosphoribosylglycinamide <=> 5'-Phosphoribosyl-N-formylglycinamide. 10-Formyltetrahydrofolate + 5'-Phosphoribosylglycinamide <=> Tetrahydrofolate + 5'-Phosphoribosyl-N-formylglycinamide (R04325, EC 2.1.2.2). Catalysed by phosphoribosylglycinamide formyltransferase 1: purN (TDMWS_10320).
Step 4: 5'-Phosphoribosyl-N-formylglycinamide <=> 2-(Formamido)-N1-(5'-phosphoribosyl)acetamidine. ATP + 5'-Phosphoribosyl-N-formylglycinamide + L-Glutamine + H2O <=> ADP + Orthophosphate + 2-(Formamido)-N1-(5'-phosphoribosyl)acetamidine + L-Glutamate (R04463, EC 6.3.5.3). Catalysed by phosphoribosylformylglycinamidine synthase subunit PurQ / glutaminase: purQ (TDMWS_16240); phosphoribosylformylglycinamidine synthase subunit PurSL: purL (TDMWS_06300).
Step 5: 2-(Formamido)-N1-(5'-phosphoribosyl)acetamidine <=> Aminoimidazole ribotide. ATP + 2-(Formamido)-N1-(5'-phosphoribosyl)acetamidine <=> ADP + Orthophosphate + Aminoimidazole ribotide (R04208, EC 6.3.3.1). Catalysed by phosphoribosylformylglycinamidine cyclo-ligase: purM (TDMWS_16780).
Step 6: Aminoimidazole ribotide <=> 5-Carboxyamino-1-(5-phospho-D-ribosyl)imidazole. Reaction R07404. No gene is listed for this step.
Step 7: 5-Carboxyamino-1-(5-phospho-D-ribosyl)imidazole <=> 1-(5-Phospho-D-ribosyl)-5-amino-4-imidazolecarboxylate (R07405, EC 5.4.99.18). Catalysed by 5-(carboxyamino)imidazole ribonucleotide mutase: purE (TDMWS_09100).
Step 8: 1-(5-Phospho-D-ribosyl)-5-amino-4-imidazolecarboxylate <=> 1-(5'-Phosphoribosyl)-5-amino-4-(N-succinocarboxamide)-imidazole. ATP + 1-(5-Phospho-D-ribosyl)-5-amino-4-imidazolecarboxylate + L-Aspartate <=> ADP + Orthophosphate + 1-(5'-Phosphoribosyl)-5-amino-4-(N-succinocarboxamide)-imidazole (R04591, EC 6.3.2.6). Catalysed by phosphoribosylaminoimidazole-succinocarboxamide synthase: purC (TDMWS_07230).
Step 9: 1-(5'-Phosphoribosyl)-5-amino-4-(N-succinocarboxamide)-imidazole <=> 1-(5'-Phosphoribosyl)-5-amino-4-imidazolecarboxamide. 1-(5'-Phosphoribosyl)-5-amino-4-(N-succinocarboxamide)-imidazole <=> Fumarate + 1-(5'-Phosphoribosyl)-5-amino-4-imidazolecarboxamide (R04559, EC 4.3.2.2). Catalysed by adenylosuccinate lyase: purB.
Step 10: 1-(5'-Phosphoribosyl)-5-amino-4-imidazolecarboxamide <=> 1-(5'-Phosphoribosyl)-5-formamido-4-imidazolecarboxamide. 10-Formyltetrahydrofolate + 1-(5'-Phosphoribosyl)-5-amino-4-imidazolecarboxamide <=> Tetrahydrofolate + 1-(5'-Phosphoribosyl)-5-formamido-4-imidazolecarboxamide (R04560, EC 2.1.2.3). Catalysed by phosphoribosylaminoimidazolecarboxamide formyltransferase / IMP cyclohydrolase: TDMWS_05010.
Step 11: 1-(5'-Phosphoribosyl)-5-formamido-4-imidazolecarboxamide <=> IMP. IMP + H2O <=> 1-(5'-Phosphoribosyl)-5-formamido-4-imidazolecarboxamide (R01127, EC 3.5.4.10). Catalysed by phosphoribosylaminoimidazolecarboxamide formyltransferase / IMP cyclohydrolase: TDMWS_05010.

Reaction sequence 33 (genes listed for only part of it)
Step 1: alpha-D-Glucose <=> alpha-D-Glucose 6-phosphate. Reaction R01786 or R02189 or R09085. No gene is listed for this step.
Step 2: alpha-D-Glucose 6-phosphate <=> D-Fructose 6-phosphate (R13199, EC 5.3.1.9). Catalysed by glucose-6-phosphate isomerase: pgi (TDMWS_06560).
Step 3: D-Fructose 6-phosphate <=> D-Fructose 1,6-bisphosphate. ATP + D-Fructose 6-phosphate <=> ADP + D-Fructose 1,6-bisphosphate (R00756, EC 2.7.1.11). Catalysed by 6-phosphofructokinase 1: pfkA (TDMWS_07620).
Step 4: D-Fructose 1,6-bisphosphate <=> Glycerone phosphate + D-Glyceraldehyde 3-phosphate. Reaction R01068 (fba, aroA', TDMWS_03230), as in step 5 of reaction sequence 31.
Step 5: Glycerone phosphate <=> D-Glyceraldehyde 3-phosphate. Reaction R01015 (tpiA), as in step 1 of reaction sequence 5.
Step 6: D-Glyceraldehyde 3-phosphate <=> 3-Phospho-D-glyceroyl phosphate. Reaction R01061 (gap-2, gap-1), as in step 2 of reaction sequence 5.
Step 7: 3-Phospho-D-glyceroyl phosphate <=> 3-Phospho-D-glycerate. Reaction R01512 (pgk), as in step 3 of reaction sequence 5.
Step 8: 3-Phospho-D-glycerate <=> 2-Phospho-D-glycerate. Reaction R01518 (gpmA, apgM), as in step 4 of reaction sequence 5.
Step 9: 2-Phospho-D-glycerate <=> Phosphoenolpyruvate. Reaction R00658 (eno), as in step 5 of reaction sequence 5.
Step 10: Phosphoenolpyruvate <=> Pyruvate. Reaction R00200 (pyk), as in step 6 of reaction sequence 5.

Reaction sequence 34 (genes listed for only part of it)
Step 1: Acetyl-CoA + Oxaloacetate <=> Citrate. Reaction R00351 (gltA_2), as in step 1 of reaction sequence 13.
Step 2: Citrate <=> Isocitrate. Reaction R01325 then R01900 or R01324. No gene is listed for this step.
Step 3: Isocitrate <=> 2-Oxoglutarate. Reaction R01899 (icd), as in step 3 of reaction sequence 13. Then: Reaction R00268 (icd), as in step 3 of reaction sequence 13. Alternatively: Reaction R00267 (icd), as in step 3 of reaction sequence 13.
Step 4: 2-Oxoglutarate + Enzyme N6-(lipoyl)lysine => [Dihydrolipoyllysine-residue succinyltransferase] S-succinyldihydrolipoyllysine. Reaction R00621 then R03316 or R01700. No gene is listed for this step.
Step 5: [Dihydrolipoyllysine-residue succinyltransferase] S-succinyldihydrolipoyllysine => Succinyl-CoA + Enzyme N6-(dihydrolipoyl)lysine. Reaction R02570. No gene is listed for this step.
Step 6: Enzyme N6-(dihydrolipoyl)lysine <=> Enzyme N6-(lipoyl)lysine. Reaction R07618 (lpdA), as in step 4 of reaction sequence 17.
  Alternative to steps 4-5: 2-Oxoglutarate <=> Succinyl-CoA. 2 Reduced ferredoxin + Succinyl-CoA + CO2 + 2 H+ <=> 2 Oxidized ferredoxin + 2-Oxoglutarate + CoA (R01197, EC 1.2.7.11, 1.2.7.3). Catalysed by 2-oxoglutarate/2-oxoacid ferredoxin oxidoreductase subunit alpha: TDMWS_07040, porA, TDMWS_19300; 2-oxoglutarate/2-oxoacid ferredoxin oxidoreductase subunit beta: TDMWS_07050, porB, TDMWS_19310; 2-oxoglutarate ferredoxin oxidoreductase subunit delta: TDMWS_07030, TDMWS_19290; 2-oxoglutarate ferredoxin oxidoreductase subunit gamma: TDMWS_07060, TDMWS_19320.
Step 7: Succinyl-CoA <=> Succinate. ATP + Succinate + CoA <=> ADP + Orthophosphate + Succinyl-CoA (R00405, EC 6.2.1.5). Catalysed by succinyl-CoA synthetase alpha subunit: sucCD (TDMWS_16100).
Step 8: Succinate <=> Fumarate. Quinone + Succinate <=> Hydroquinone + Fumarate (R02164, EC 1.3.5.1). Catalysed by succinate dehydrogenase flavoprotein subunit: fdrA (TDMWS_03650); succinate dehydrogenase iron-sulfur subunit: frdB (TDMWS_03660); succinate dehydrogenase subunit C: frdC (TDMWS_03640).
Step 9: Fumarate <=> (S)-Malate. (S)-Malate <=> Fumarate + H2O (R01082, EC 4.2.1.2). Catalysed by fumarate hydratase subunit alpha: TDMWS_03670; fumarate hydratase subunit beta: TDMWS_03680.
Step 10: (S)-Malate <=> Oxaloacetate. Reaction R00342 or R00361. No gene is listed for this step.

Reaction sequence 35 (genes listed for only part of it)
Step 1: L-Aspartate <=> 4-Phospho-L-aspartate. Reaction R00480 (TDMWS_16010), as in step 1 of reaction sequence 3.
Step 2: 4-Phospho-L-aspartate <=> L-Aspartate 4-semialdehyde. Reaction R02291 (asd), as in step 2 of reaction sequence 3.
Step 3: L-Aspartate 4-semialdehyde <=> (2S,4S)-4-Hydroxy-2,3,4,5-tetrahydrodipicolinate. Reaction R10147 (dapA), as in step 3 of reaction sequence 3.
Step 4: (2S,4S)-4-Hydroxy-2,3,4,5-tetrahydrodipicolinate <=> 2,3,4,5-Tetrahydrodipicolinate. Reaction R04198 (dapB), as in step 4 of reaction sequence 3. Alternatively: Reaction R04199 (dapB), as in step 4 of reaction sequence 3.
Step 5: 2,3,4,5-Tetrahydrodipicolinate <=> N-Succinyl-2-L-amino-6-oxoheptanedioate. Reaction R04365. No gene is listed for this step.
Step 6: N-Succinyl-2-L-amino-6-oxoheptanedioate <=> N-Succinyl-LL-2,6-diaminoheptanedioate. N-Succinyl-LL-2,6-diaminoheptanedioate + 2-Oxoglutarate <=> N-Succinyl-2-L-amino-6-oxoheptanedioate + L-Glutamate (R04475, EC 2.6.1.17). Catalysed by acetylornithine/N-succinyldiaminopimelate aminotransferase: argD.
Step 7: N-Succinyl-LL-2,6-diaminoheptanedioate <=> LL-2,6-Diaminoheptanedioate. N-Succinyl-LL-2,6-diaminoheptanedioate + H2O <=> Succinate + LL-2,6-Diaminoheptanedioate (R02734, EC 3.5.1.18). Catalysed by succinyl-diaminopimelate desuccinylase: TDMWS_11020.
Step 8: LL-2,6-Diaminoheptanedioate <=> meso-2,6-Diaminoheptanedioate. Reaction R02735 (dapF), as in step 6 of reaction sequence 3.
Step 9: meso-2,6-Diaminoheptanedioate <=> L-Lysine. Reaction R00451 (lysA-1), as in step 7 of reaction sequence 3.

Reaction sequence 36 (genes listed for only part of it)
Step 1: Acetyl-CoA <=> Pyruvate. Reaction R01196 (TDMWS_07040, porA, TDMWS_19300, TDMWS_07050, porB, TDMWS_19310, poR), as in the alternative to steps 1-3 of reaction sequence 17. Alternatively: Reaction R10866 (poR), as in the alternative to steps 1-3 of reaction sequence 17.
Step 2: Pyruvate <=> Phosphoenolpyruvate. ATP + Pyruvate + H2O <=> AMP + Phosphoenolpyruvate + Orthophosphate (R00199, EC 2.7.9.2). Catalysed by pyruvate, water dikinase: TDMWS_13110, TDMWS_14170, TDMWS_18990.
Step 3: Phosphoenolpyruvate <=> Oxaloacetate. Reaction R00345. No gene is listed for this step.
  Alternative to steps 2-3: Pyruvate <=> Oxaloacetate. ATP + Pyruvate + HCO3- <=> ADP + Orthophosphate + Oxaloacetate (R00344, EC 6.4.1.1). Catalysed by pyruvate carboxylase: TDMWS_14180.
Step 4: Oxaloacetate <=> (S)-Malate. Reaction R00342. No gene is listed for this step.
Step 5: (S)-Malate <=> Fumarate. Reaction R01082 (TDMWS_03670, TDMWS_03680), as in step 9 of reaction sequence 34.
Step 6: Fumarate <=> Succinate. Reaction R02164 (fdrA, frdB, frdC), as in step 8 of reaction sequence 34.
Step 7: Succinate <=> Succinyl-CoA. Reaction R00405 (sucCD), as in step 7 of reaction sequence 34.
Step 8: Succinyl-CoA <=> 2-Oxoglutarate. Reaction R01197 (TDMWS_07040, porA, TDMWS_19300, TDMWS_07050, porB, TDMWS_19310, TDMWS_07030, TDMWS_19290, TDMWS_07060, TDMWS_19320), as in the alternative to steps 4-5 of reaction sequence 34.
Step 9: 2-Oxoglutarate <=> Isocitrate. Reaction R00267 (icd), as in step 3 of reaction sequence 13.
Step 10: Isocitrate <=> cis-Aconitate. Reaction R01900. No gene is listed for this step.
Step 11: cis-Aconitate <=> Citrate. Reaction R01325. No gene is listed for this step.
Step 12: Citrate <=> (3S)-Citryl-CoA. Reaction R01322. No gene is listed for this step.
Step 13: (3S)-Citryl-CoA <=> Oxaloacetate + Acetyl-CoA. Reaction R00354. No gene is listed for this step.

Reaction sequence 37 (genes listed for only part of it)
Step 1: GTP <=> 2,5-Diamino-6-(5-phospho-D-ribosylamino)pyrimidin-4(3H)-one. GTP + 4 H2O <=> Formate + 2,5-Diamino-6-(5-phospho-D-ribosylamino)pyrimidin-4(3H)-one + 2 Orthophosphate (R00425, EC 3.5.4.25). Catalysed by 3,4-dihydroxy 2-butanone 4-phosphate synthase / GTP cyclohydrolase II: ribA (TDMWS_08390).
Step 2: 2,5-Diamino-6-(5-phospho-D-ribosylamino)pyrimidin-4(3H)-one <=> 5-Amino-6-(5'-phosphoribosylamino)uracil. 2,5-Diamino-6-(5-phospho-D-ribosylamino)pyrimidin-4(3H)-one + H2O <=> 5-Amino-6-(5'-phosphoribosylamino)uracil + Ammonia (R03459, EC 3.5.4.26). Catalysed by diaminohydroxyphosphoribosylaminopyrimidine deaminase / 5-amino-6-(5-phosphoribosylamino)uracil reductase: ribD (TDMWS_08410).
Step 3: 5-Amino-6-(5'-phosphoribosylamino)uracil <=> 5-Amino-6-(5'-phospho-D-ribitylamino)uracil. 5-Amino-6-(5'-phospho-D-ribitylamino)uracil + NADP+ <=> 5-Amino-6-(5'-phosphoribosylamino)uracil + NADPH + H+ (R03458, EC 1.1.1.193). Catalysed by diaminohydroxyphosphoribosylaminopyrimidine deaminase / 5-amino-6-(5-phosphoribosylamino)uracil reductase: ribD.
Step 4: 5-Amino-6-(5'-phospho-D-ribitylamino)uracil <=> 5-Amino-6-(1-D-ribitylamino)uracil. Reaction R07280. No gene is listed for this step.
Step 5: New starting compound: D-Ribulose 5-phosphate <=> L-3,4-Dihydroxybutan-2-one 4-phosphate. D-Ribulose 5-phosphate <=> L-3,4-Dihydroxybutan-2-one 4-phosphate + Formate (R07281, EC 4.1.99.12). Catalysed by 3,4-dihydroxy 2-butanone 4-phosphate synthase / GTP cyclohydrolase II: ribA.
Step 6: 5-Amino-6-(1-D-ribitylamino)uracil + L-3,4-Dihydroxybutan-2-one 4-phosphate <=> 6,7-Dimethyl-8-(D-ribityl)lumazine. 5-Amino-6-(1-D-ribitylamino)uracil + L-3,4-Dihydroxybutan-2-one 4-phosphate <=> 6,7-Dimethyl-8-(D-ribityl)lumazine + 2 H2O + Orthophosphate (R04457, EC 2.5.1.78). Catalysed by 6,7-dimethyl-8-ribityllumazine synthase: ribH (TDMWS_08380).
Step 7: 6,7-Dimethyl-8-(D-ribityl)lumazine <=> Riboflavin. 2 6,7-Dimethyl-8-(D-ribityl)lumazine <=> Riboflavin + 5-Amino-6-(1-D-ribitylamino)uracil (R00066, EC 2.5.1.9). Catalysed by riboflavin synthase: ribE (TDMWS_08400).
Step 8: Riboflavin <=> FMN. ATP + Riboflavin <=> ADP + FMN (R00549, EC 2.7.1.26). Catalysed by riboflavin kinase / FMN adenylyltransferase: ribF (TDMWS_04040).
Step 9: FMN <=> FAD. ATP + FMN <=> Diphosphate + FAD (R00161, EC 2.7.7.2). Catalysed by riboflavin kinase / FMN adenylyltransferase: ribF.

Reaction sequence 38 (genes listed for only part of it)
Step 1: 5-Phospho-alpha-D-ribose 1-diphosphate <=> 1-(5-Phospho-D-ribosyl)-ATP. 1-(5-Phospho-D-ribosyl)-ATP + Diphosphate <=> ATP + 5-Phospho-alpha-D-ribose 1-diphosphate (R01071, EC 2.4.2.17). Catalysed by ATP phosphoribosyltransferase: hisG (TDMWS_05760).
Step 2: 1-(5-Phospho-D-ribosyl)-ATP <=> Phosphoribosyl-AMP. Reaction R04035. No gene is listed for this step.
Step 3: Phosphoribosyl-AMP <=> 5-(5-Phospho-D-ribosylaminoformimino)-1-(5-phosphoribosyl)-imidazole-4-carboxamide. Phosphoribosyl-AMP + H2O <=> 5-(5-Phospho-D-ribosylaminoformimino)-1-(5-phosphoribosyl)-imidazole-4-carboxamide (R04037, EC 3.5.4.19). Catalysed by phosphoribosyl-AMP cyclohydrolase: hisI (TDMWS_05770).
Step 4: 5-(5-Phospho-D-ribosylaminoformimino)-1-(5-phosphoribosyl)-imidazole-4-carboxamide <=> N-(5'-Phospho-D-1'-ribulosylformimino)-5-amino-1-(5''-phospho-D-ribosyl)-4-imidazolecarboxamide (R04640, EC 5.3.1.16). Catalysed by phosphoribosylformimino-5-aminoimidazole carboxamide ribotide isomerase: hisA (TDMWS_10820).
Step 5: N-(5'-Phospho-D-1'-ribulosylformimino)-5-amino-1-(5''-phospho-D-ribosyl)-4-imidazolecarboxamide <=> D-erythro-1-(Imidazol-4-yl)glycerol 3-phosphate. N-(5'-Phospho-D-1'-ribulosylformimino)-5-amino-1-(5''-phospho-D-ribosyl)-4-imidazolecarboxamide + L-Glutamine <=> D-erythro-1-(Imidazol-4-yl)glycerol 3-phosphate + 1-(5'-Phosphoribosyl)-5-amino-4-imidazolecarboxamide + L-Glutamate (R04558, EC 4.3.2.10). Catalysed by imidazole glycerol-phosphate synthase subunit HisF: hisF (TDMWS_18140); imidazole glycerol-phosphate synthase subunit HisH: hisH (TDMWS_18130).
Step 6: D-erythro-1-(Imidazol-4-yl)glycerol 3-phosphate <=> 3-(Imidazol-4-yl)-2-oxopropyl phosphate. D-erythro-1-(Imidazol-4-yl)glycerol 3-phosphate <=> 3-(Imidazol-4-yl)-2-oxopropyl phosphate + H2O (R03457, EC 4.2.1.19). Catalysed by imidazoleglycerol-phosphate dehydratase: hisB (TDMWS_10800).
Step 7: 3-(Imidazol-4-yl)-2-oxopropyl phosphate <=> L-Histidinol phosphate. L-Histidinol phosphate + 2-Oxoglutarate <=> 3-(Imidazol-4-yl)-2-oxopropyl phosphate + L-Glutamate (R03243, EC 2.6.1.9). Catalysed by histidinol-phosphate aminotransferase: hisC (TDMWS_18230).
Step 8: L-Histidinol phosphate <=> L-Histidinol. Reaction R03013. No gene is listed for this step.
Step 9: L-Histidinol <=> L-Histidinal. L-Histidinol + NAD+ <=> L-Histidinal + NADH + H+ (R03012, EC 1.1.1.23). Catalysed by histidinol dehydrogenase: hisD (TDMWS_07240).
Step 10: L-Histidinal <=> L-Histidine. L-Histidinal + H2O + NAD+ <=> L-Histidine + NADH + H+ (R01163, EC 1.1.1.23). Catalysed by histidinol dehydrogenase: hisD.

Reaction sequence 39
Step 1: ADP <=> dADP. dADP + Thioredoxin disulfide + H2O <=> Thioredoxin + ADP (R02017, EC 1.17.4.1). Catalysed by ribonucleoside-diphosphate reductase alpha chain: TDMWS_03300.
Step 2: dADP <=> dATP. ATP + dADP <=> ADP + dATP (R01137, EC 2.7.4.6). Catalysed by nucleoside-diphosphate kinase: ndk.
Step 3: New starting compound: GDP <=> dGDP. dGDP + Thioredoxin disulfide + H2O <=> GDP + Thioredoxin (R02019, EC 1.17.4.1). Catalysed by ribonucleoside-diphosphate reductase alpha chain: TDMWS_03300.
Step 4: dGDP <=> dGTP. ATP + dGDP <=> ADP + dGTP (R01857, EC 2.7.4.6). Catalysed by nucleoside-diphosphate kinase: ndk.
Step 5: New starting compound: CDP <=> dCDP. dCDP + Thioredoxin disulfide + H2O <=> Thioredoxin + CDP (R02024, EC 1.17.4.1). Catalysed by ribonucleoside-diphosphate reductase alpha chain: TDMWS_03300.
Step 6: dCDP <=> dCTP. ATP + dCDP <=> ADP + dCTP (R02326, EC 2.7.4.6). Catalysed by nucleoside-diphosphate kinase: ndk.
Step 7: New starting compound: UDP <=> dUDP. dUDP + Thioredoxin disulfide + H2O <=> Thioredoxin + UDP (R02018, EC 1.17.4.1). Catalysed by ribonucleoside-diphosphate reductase alpha chain: TDMWS_03300.
Step 8: dUDP <=> dUTP. ATP + dUDP <=> ADP + dUTP (R02331, EC 2.7.4.6). Catalysed by nucleoside-diphosphate kinase: ndk.

Reaction sequence 40 (genes listed for only part of it)
Step 1: Cob(II)yrinate a,c diamide <=> Adenosyl cobyrinate a,c diamide. 2 ATP + 2 Cob(II)yrinate a,c diamide + [Reduced NADPH---hemoprotein reductase] <=> 2 Triphosphate + 2 Adenosyl cobyrinate a,c diamide + [Oxidized NADPH---hemoprotein reductase] (R12184, EC 2.5.1.17). Catalysed by cob(I)alamin adenosyltransferase: cobO (TDMWS_16810).
Step 2: Adenosyl cobyrinate a,c diamide <=> Adenosyl cobyrinate hexaamide. Adenosyl cobyrinate a,c diamide + 4 L-Glutamine + 4 ATP + 4 H2O <=> Adenosyl cobyrinate hexaamide + 4 L-Glutamate + 4 Orthophosphate + 4 ADP (R05225, EC 6.3.5.10). Catalysed by adenosylcobyric acid synthase: cobDQ (TDMWS_18150).
Step 3: Adenosyl cobyrinate hexaamide <=> Adenosyl cobinamide. ATP + Adenosyl cobyrinate hexaamide + (R)-1-Aminopropan-2-ol <=> ADP + Orthophosphate + Adenosyl cobinamide (R07302, EC 6.3.1.10). Catalysed by adenosylcobinamide-phosphate synthase: TDMWS_08210.
Step 4: Adenosyl cobinamide <=> Adenosyl cobinamide phosphate. Adenosyl cobinamide + ATP <=> Adenosyl cobinamide phosphate + ADP (R05221, EC 2.7.1.156). Catalysed by adenosylcobinamide kinase / adenosylcobinamide-phosphate guanylyltransferase: TDMWS_03350. Alternatively: Adenosyl cobinamide + GTP <=> Adenosyl cobinamide phosphate + GDP (R06558, EC 2.7.1.156). Catalysed by adenosylcobinamide kinase / adenosylcobinamide-phosphate guanylyltransferase: TDMWS_03350.
  Alternative to steps 3-4: Adenosyl cobyrinate hexaamide <=> Adenosyl cobinamide phosphate. Adenosyl cobyrinate hexaamide + D-1-Aminopropan-2-ol O-phosphate + ATP <=> Adenosyl cobinamide phosphate + ADP + Orthophosphate (R06529, EC 6.3.1.10). Catalysed by adenosylcobinamide-phosphate synthase: TDMWS_08210.
Step 5: Adenosyl cobinamide phosphate <=> Adenosine-GDP-cobinamide. Adenosyl cobinamide phosphate + GTP <=> Adenosine-GDP-cobinamide + Diphosphate (R05222, EC 2.7.7.62). Catalysed by adenosylcobinamide kinase / adenosylcobinamide-phosphate guanylyltransferase: TDMWS_03350.
Step 6: New starting compound: Dimethylbenzimidazole <=> N1-(5-Phospho-alpha-D-ribosyl)-5,6-dimethylbenzimidazole. Nicotinate D-ribonucleotide + Dimethylbenzimidazole <=> Nicotinate + N1-(5-Phospho-alpha-D-ribosyl)-5,6-dimethylbenzimidazole + H+ (R04148, EC 2.4.2.21). Catalysed by nicotinate-nucleotide--dimethylbenzimidazole phosphoribosyltransferase: cobT (TDMWS_07600).
Step 7: N1-(5-Phospho-alpha-D-ribosyl)-5,6-dimethylbenzimidazole <=> alpha-Ribazole. Reaction R04594. No gene is listed for this step.
Step 8: Adenosine-GDP-cobinamide + alpha-Ribazole <=> Cobamide coenzyme. Reaction R05223. No gene is listed for this step.

Reaction sequence 41
Step 1: D-Glyceraldehyde 3-phosphate + Pyruvate <=> 1-Deoxy-D-xylulose 5-phosphate. Pyruvate + D-Glyceraldehyde 3-phosphate <=> 1-Deoxy-D-xylulose 5-phosphate + CO2 (R05636, EC 2.2.1.7). Catalysed by 1-deoxy-D-xylulose-5-phosphate synthase: dxs (TDMWS_09430).
Step 2: 1-Deoxy-D-xylulose 5-phosphate <=> 2-C-Methyl-D-erythritol 4-phosphate. 2-C-Methyl-D-erythritol 4-phosphate + NADP+ <=> 1-Deoxy-D-xylulose 5-phosphate + NADPH + H+ (R05688, EC 1.1.1.267). Catalysed by 1-deoxy-D-xylulose-5-phosphate reductoisomerase: dxr (TDMWS_03960).
Step 3: 2-C-Methyl-D-erythritol 4-phosphate <=> 4-(Cytidine 5'-diphospho)-2-C-methyl-D-erythritol. 2-C-Methyl-D-erythritol 4-phosphate + CTP <=> 4-(Cytidine 5'-diphospho)-2-C-methyl-D-erythritol + Diphosphate (R05633, EC 2.7.7.60). Catalysed by 2-C-methyl-D-erythritol 4-phosphate cytidylyltransferase / 2-C-methyl-D-erythritol 2,4-cyclodiphosphate synthase: ispDF (TDMWS_02170).
Step 4: 4-(Cytidine 5'-diphospho)-2-C-methyl-D-erythritol <=> 2-Phospho-4-(cytidine 5'-diphospho)-2-C-methyl-D-erythritol. 4-(Cytidine 5'-diphospho)-2-C-methyl-D-erythritol + ATP <=> 2-Phospho-4-(cytidine 5'-diphospho)-2-C-methyl-D-erythritol + ADP (R05634, EC 2.7.1.148). Catalysed by 4-diphosphocytidyl-2-C-methyl-D-erythritol kinase: ispE (TDMWS_20900).
Step 5: 2-Phospho-4-(cytidine 5'-diphospho)-2-C-methyl-D-erythritol <=> 2-C-Methyl-D-erythritol 2,4-cyclodiphosphate. 2-Phospho-4-(cytidine 5'-diphospho)-2-C-methyl-D-erythritol <=> 2-C-Methyl-D-erythritol 2,4-cyclodiphosphate + CMP (R05637, EC 4.6.1.12). Catalysed by 2-C-methyl-D-erythritol 4-phosphate cytidylyltransferase / 2-C-methyl-D-erythritol 2,4-cyclodiphosphate synthase: ispDF.
Step 6: 2-C-Methyl-D-erythritol 2,4-cyclodiphosphate <=> 1-Hydroxy-2-methyl-2-butenyl 4-diphosphate. 2-C-Methyl-D-erythritol 2,4-cyclodiphosphate + 2 Reduced ferredoxin <=> 1-Hydroxy-2-methyl-2-butenyl 4-diphosphate + H2O + 2 Oxidized ferredoxin (R08689, EC 1.17.7.1). Catalysed by (E)-4-hydroxy-3-methylbut-2-enyl-diphosphate synthase: ispG (TDMWS_09380). Alternatively: 1-Hydroxy-2-methyl-2-butenyl 4-diphosphate + H2O + Oxidized flavodoxin <=> 2-C-Methyl-D-erythritol 2,4-cyclodiphosphate + Reduced flavodoxin (R10859, EC 1.17.7.3). Catalysed by (E)-4-hydroxy-3-methylbut-2-enyl-diphosphate synthase: ispG.

Name of this pathway: Metabolic pathways - Thermodesulfomicrobium sp. WS
KEGG pathway thew01100
